Pathway: Metabolic pathways - Marinobacter nanhaiticus (part 1 of 6)
KEGG pathway mnk01100
Organism: Marinobacter nanhaiticus (Prokaryotes > Bacteria > other Gammaproteobacteria > Marinobacter)
Genes are placed on KEGG's reference pathway by orthology. The organism may not use every step.
Only part of this genome's gene assignments is listed here.
Class: Pathway map

## Fatty acid biosynthesis, elongation (module M00083, complete in this genome)
(1) Acetyl-[acyl-carrier protein] + Malonyl-[acyl-carrier protein] <=> Acetoacetyl-[acp]. Acetyl-[acyl-carrier protein] + Malonyl-[acyl-carrier protein] <=> Acetoacetyl-[acp] + CO2 + Acyl-carrier protein (R04355, EC 2.3.1.179, 2.3.1.41). Catalysed by 3-oxoacyl-[acyl-carrier-protein] synthase I: fabB_1 (RE428_36220), fabB_2 (RE428_37740); 3-oxoacyl-[acyl-carrier-protein] synthase II: fabF (RE428_20020).
(2) Acetoacetyl-[acp] <=> (3R)-3-Hydroxybutanoyl-[acyl-carrier protein]. (3R)-3-Hydroxybutanoyl-[acyl-carrier protein] + NADP+ <=> Acetoacetyl-[acp] + NADPH + H+ (R04533, EC 1.1.1.100). Catalysed by 3-oxoacyl-[acyl-carrier protein] reductase: RE428_30380.
(3) (3R)-3-Hydroxybutanoyl-[acyl-carrier protein] <=> But-2-enoyl-[acyl-carrier protein]. (3R)-3-Hydroxybutanoyl-[acyl-carrier protein] <=> But-2-enoyl-[acyl-carrier protein] + H2O (R04428, EC 4.2.1.59). Catalysed by 3-hydroxyacyl-[acyl-carrier protein] dehydratase / trans-2-decenoyl-[acyl-carrier protein] isomerase: fabA (RE428_37750); 3-hydroxyacyl-[acyl-carrier-protein] dehydratase: fabZ (RE428_18320).
(4) But-2-enoyl-[acyl-carrier protein] <=> Butyryl-[acp]. Butyryl-[acp] + NAD+ <=> But-2-enoyl-[acyl-carrier protein] + NADH + H+ (R04429, EC 1.3.1.9). Catalysed by enoyl-[acyl-carrier protein] reductase I: fabI (RE428_26070). Alternatively: Butyryl-[acp] + NADP+ <=> But-2-enoyl-[acyl-carrier protein] + NADPH + H+ (R04430, EC 1.3.1.10). Catalysed by enoyl-[acyl-carrier protein] reductase I: fabI.
(5) Butyryl-[acp] + Malonyl-[acyl-carrier protein] <=> 3-Oxohexanoyl-[acp]. Butyryl-[acp] + Malonyl-[acyl-carrier protein] <=> 3-Oxohexanoyl-[acp] + CO2 + Acyl-carrier protein (R04952, EC 2.3.1.179, 2.3.1.41). Catalysed by 3-oxoacyl-[acyl-carrier-protein] synthase I: fabB_1, fabB_2; 3-oxoacyl-[acyl-carrier-protein] synthase II: fabF.
(6) 3-Oxohexanoyl-[acp] <=> (3R)-3-Hydroxyhexanoyl-[acyl-carrier protein]. (3R)-3-Hydroxyhexanoyl-[acyl-carrier protein] + NADP+ <=> 3-Oxohexanoyl-[acp] + NADPH + H+ (R04953, EC 1.1.1.100). Catalysed by 3-oxoacyl-[acyl-carrier protein] reductase: RE428_30380.
(7) (3R)-3-Hydroxyhexanoyl-[acyl-carrier protein] <=> trans-Hex-2-enoyl-[acp]. (3R)-3-Hydroxyhexanoyl-[acyl-carrier protein] <=> trans-Hex-2-enoyl-[acp] + H2O (R04954, EC 4.2.1.59). Catalysed by 3-hydroxyacyl-[acyl-carrier protein] dehydratase / trans-2-decenoyl-[acyl-carrier protein] isomerase: fabA; 3-hydroxyacyl-[acyl-carrier-protein] dehydratase: fabZ.
(8) trans-Hex-2-enoyl-[acp] <=> Hexanoyl-[acp]. Hexanoyl-[acp] + NAD+ <=> trans-Hex-2-enoyl-[acp] + NADH + H+ (R04955, EC 1.3.1.9). Catalysed by enoyl-[acyl-carrier protein] reductase I: fabI. Alternatively: Hexanoyl-[acp] + NADP+ <=> trans-Hex-2-enoyl-[acp] + NADPH + H+ (R04956, EC 1.3.1.10). Catalysed by enoyl-[acyl-carrier protein] reductase I: fabI.
(9) Hexanoyl-[acp] + Malonyl-[acyl-carrier protein] <=> 3-Oxooctanoyl-[acp]. Hexanoyl-[acp] + Malonyl-[acyl-carrier protein] <=> 3-Oxooctanoyl-[acp] + CO2 + Acyl-carrier protein (R04957, EC 2.3.1.179, 2.3.1.41). Catalysed by 3-oxoacyl-[acyl-carrier-protein] synthase I: fabB_1, fabB_2; 3-oxoacyl-[acyl-carrier-protein] synthase II: fabF.
(10) 3-Oxooctanoyl-[acp] <=> (3R)-3-Hydroxyoctanoyl-[acyl-carrier protein]. (3R)-3-Hydroxyoctanoyl-[acyl-carrier protein] + NADP+ <=> 3-Oxooctanoyl-[acp] + NADPH + H+ (R04536, EC 1.1.1.100). Catalysed by 3-oxoacyl-[acyl-carrier protein] reductase: RE428_30380.
(11) (3R)-3-Hydroxyoctanoyl-[acyl-carrier protein] <=> trans-Oct-2-enoyl-[acp]. (3R)-3-Hydroxyoctanoyl-[acyl-carrier protein] <=> trans-Oct-2-enoyl-[acp] + H2O (R04537, EC 4.2.1.59). Catalysed by 3-hydroxyacyl-[acyl-carrier protein] dehydratase / trans-2-decenoyl-[acyl-carrier protein] isomerase: fabA; 3-hydroxyacyl-[acyl-carrier-protein] dehydratase: fabZ.
(12) trans-Oct-2-enoyl-[acp] <=> Octanoyl-[acp]. Octanoyl-[acp] + NAD+ <=> trans-Oct-2-enoyl-[acp] + NADH + H+ (R04958, EC 1.3.1.9). Catalysed by enoyl-[acyl-carrier protein] reductase I: fabI. Alternatively: Octanoyl-[acp] + NADP+ <=> trans-Oct-2-enoyl-[acp] + NADPH + H+ (R04959, EC 1.3.1.10). Catalysed by enoyl-[acyl-carrier protein] reductase I: fabI.
(13) Octanoyl-[acp] + Malonyl-[acyl-carrier protein] <=> 3-Oxodecanoyl-[acp]. Octanoyl-[acp] + Malonyl-[acyl-carrier protein] <=> 3-Oxodecanoyl-[acp] + CO2 + Acyl-carrier protein (R04960, EC 2.3.1.179, 2.3.1.41). Catalysed by 3-oxoacyl-[acyl-carrier-protein] synthase I: fabB_1, fabB_2; 3-oxoacyl-[acyl-carrier-protein] synthase II: fabF.
(14) 3-Oxodecanoyl-[acp] <=> (3R)-3-Hydroxydecanoyl-[acyl-carrier protein]. (3R)-3-Hydroxydecanoyl-[acyl-carrier protein] + NADP+ <=> 3-Oxodecanoyl-[acp] + NADPH (R04534, EC 1.1.1.100). Catalysed by 3-oxoacyl-[acyl-carrier protein] reductase: RE428_30380.
(15) (3R)-3-Hydroxydecanoyl-[acyl-carrier protein] <=> trans-Dec-2-enoyl-[acp]. (3R)-3-Hydroxydecanoyl-[acyl-carrier protein] <=> trans-Dec-2-enoyl-[acp] + H2O (R04535, EC 4.2.1.59). Catalysed by 3-hydroxyacyl-[acyl-carrier protein] dehydratase / trans-2-decenoyl-[acyl-carrier protein] isomerase: fabA; 3-hydroxyacyl-[acyl-carrier-protein] dehydratase: fabZ.
(16) trans-Dec-2-enoyl-[acp] <=> Decanoyl-[acp]. Decanoyl-[acp] + NAD+ <=> trans-Dec-2-enoyl-[acp] + NADH + H+ (R04961, EC 1.3.1.9). Catalysed by enoyl-[acyl-carrier protein] reductase I: fabI. Alternatively: Decanoyl-[acp] + NADP+ <=> trans-Dec-2-enoyl-[acp] + NADPH + H+ (R04962, EC 1.3.1.10). Catalysed by enoyl-[acyl-carrier protein] reductase I: fabI.
(17) Decanoyl-[acp] + Malonyl-[acyl-carrier protein] <=> 3-Oxododecanoyl-[acp]. Decanoyl-[acp] + Malonyl-[acyl-carrier protein] <=> 3-Oxododecanoyl-[acp] + CO2 + Acyl-carrier protein (R04963, EC 2.3.1.179, 2.3.1.41). Catalysed by 3-oxoacyl-[acyl-carrier-protein] synthase I: fabB_1, fabB_2; 3-oxoacyl-[acyl-carrier-protein] synthase II: fabF.
(18) 3-Oxododecanoyl-[acp] <=> (3R)-3-Hydroxydodecanoyl-[acyl-carrier protein]. (3R)-3-Hydroxydodecanoyl-[acyl-carrier protein] + NADP+ <=> 3-Oxododecanoyl-[acp] + NADPH + H+ (R04964, EC 1.1.1.100). Catalysed by 3-oxoacyl-[acyl-carrier protein] reductase: RE428_30380.
(19) (3R)-3-Hydroxydodecanoyl-[acyl-carrier protein] <=> trans-Dodec-2-enoyl-[acp]. (3R)-3-Hydroxydodecanoyl-[acyl-carrier protein] <=> trans-Dodec-2-enoyl-[acp] + H2O (R04965, EC 4.2.1.59). Catalysed by 3-hydroxyacyl-[acyl-carrier protein] dehydratase / trans-2-decenoyl-[acyl-carrier protein] isomerase: fabA; 3-hydroxyacyl-[acyl-carrier-protein] dehydratase: fabZ.
(20) trans-Dodec-2-enoyl-[acp] <=> Dodecanoyl-[acyl-carrier protein]. Dodecanoyl-[acyl-carrier protein] + NAD+ <=> trans-Dodec-2-enoyl-[acp] + NADH + H+ (R04724, EC 1.3.1.9). Catalysed by enoyl-[acyl-carrier protein] reductase I: fabI. Alternatively: Dodecanoyl-[acyl-carrier protein] + NADP+ <=> trans-Dodec-2-enoyl-[acp] + NADPH + H+ (R04725, EC 1.3.1.10). Catalysed by enoyl-[acyl-carrier protein] reductase I: fabI.
(21) Dodecanoyl-[acyl-carrier protein] + Malonyl-[acyl-carrier protein] <=> 3-Oxotetradecanoyl-[acp]. Dodecanoyl-[acyl-carrier protein] + Malonyl-[acyl-carrier protein] <=> 3-Oxotetradecanoyl-[acp] + CO2 + Acyl-carrier protein (R04726, EC 2.3.1.179, 2.3.1.41). Catalysed by 3-oxoacyl-[acyl-carrier-protein] synthase I: fabB_1, fabB_2; 3-oxoacyl-[acyl-carrier-protein] synthase II: fabF.
(22) 3-Oxotetradecanoyl-[acp] <=> (3R)-3-Hydroxytetradecanoyl-[acyl-carrier protein]. (3R)-3-Hydroxytetradecanoyl-[acyl-carrier protein] + NADP+ <=> 3-Oxotetradecanoyl-[acp] + NADPH + H+ (R04566, EC 1.1.1.100). Catalysed by 3-oxoacyl-[acyl-carrier protein] reductase: RE428_30380.
(23) (3R)-3-Hydroxytetradecanoyl-[acyl-carrier protein] <=> trans-Tetradec-2-enoyl-[acp]. (3R)-3-Hydroxytetradecanoyl-[acyl-carrier protein] <=> trans-Tetradec-2-enoyl-[acp] + H2O (R04568, EC 4.2.1.59). Catalysed by 3-hydroxyacyl-[acyl-carrier protein] dehydratase / trans-2-decenoyl-[acyl-carrier protein] isomerase: fabA; 3-hydroxyacyl-[acyl-carrier-protein] dehydratase: fabZ.
(24) trans-Tetradec-2-enoyl-[acp] <=> Tetradecanoyl-[acp]. Tetradecanoyl-[acp] + NAD+ <=> trans-Tetradec-2-enoyl-[acp] + NADH + H+ (R04966, EC 1.3.1.9). Catalysed by enoyl-[acyl-carrier protein] reductase I: fabI. Alternatively: Tetradecanoyl-[acp] + NADP+ <=> trans-Tetradec-2-enoyl-[acp] + NADPH + H+ (R04967, EC 1.3.1.10). Catalysed by enoyl-[acyl-carrier protein] reductase I: fabI.
(25) Tetradecanoyl-[acp] + Malonyl-[acyl-carrier protein] <=> 3-Oxohexadecanoyl-[acp]. Tetradecanoyl-[acp] + Malonyl-[acyl-carrier protein] <=> 3-Oxohexadecanoyl-[acp] + CO2 + Acyl-carrier protein (R04968, EC 2.3.1.179, 2.3.1.41). Catalysed by 3-oxoacyl-[acyl-carrier-protein] synthase I: fabB_1, fabB_2; 3-oxoacyl-[acyl-carrier-protein] synthase II: fabF.
(26) 3-Oxohexadecanoyl-[acp] <=> (3R)-3-Hydroxypalmitoyl-[acyl-carrier protein]. (3R)-3-Hydroxypalmitoyl-[acyl-carrier protein] + NADP+ <=> 3-Oxohexadecanoyl-[acp] + NADPH + H+ (R04543, EC 1.1.1.100). Catalysed by 3-oxoacyl-[acyl-carrier protein] reductase: RE428_30380.
(27) (3R)-3-Hydroxypalmitoyl-[acyl-carrier protein] <=> trans-Hexadec-2-enoyl-[acp]. (3R)-3-Hydroxypalmitoyl-[acyl-carrier protein] <=> trans-Hexadec-2-enoyl-[acp] + H2O (R04544, EC 4.2.1.59). Catalysed by 3-hydroxyacyl-[acyl-carrier protein] dehydratase / trans-2-decenoyl-[acyl-carrier protein] isomerase: fabA; 3-hydroxyacyl-[acyl-carrier-protein] dehydratase: fabZ.
(28) trans-Hexadec-2-enoyl-[acp] <=> Hexadecanoyl-[acp]. Hexadecanoyl-[acp] + NAD+ <=> trans-Hexadec-2-enoyl-[acp] + NADH + H+ (R04969, EC 1.3.1.9). Catalysed by enoyl-[acyl-carrier protein] reductase I: fabI. Alternatively: Hexadecanoyl-[acp] + NADP+ <=> trans-Hexadec-2-enoyl-[acp] + NADPH + H+ (R04970, EC 1.3.1.10). Catalysed by enoyl-[acyl-carrier protein] reductase I: fabI.

## beta-Oxidation (module M00087, complete in this genome)
(1) Palmitoyl-CoA <=> trans-Hexadec-2-enoyl-CoA. Palmitoyl-CoA + FAD <=> trans-Hexadec-2-enoyl-CoA + FADH2 (R01279, EC 1.3.8.7). Catalysed by acyl-CoA dehydrogenase: RE428_04100.
(2) trans-Hexadec-2-enoyl-CoA <=> (S)-3-Hydroxyhexadecanoyl-CoA. (S)-3-Hydroxyhexadecanoyl-CoA <=> trans-Hexadec-2-enoyl-CoA + H2O (R04738, EC 4.2.1.17). Catalysed by 3-hydroxyacyl-CoA dehydrogenase / enoyl-CoA hydratase / 3-hydroxybutyryl-CoA epimerase / enoyl-CoA isomerase: fadB (RE428_22160).
(3) (S)-3-Hydroxyhexadecanoyl-CoA <=> 3-Oxopalmitoyl-CoA. (S)-3-Hydroxyhexadecanoyl-CoA + NAD+ <=> 3-Oxopalmitoyl-CoA + NADH + H+ (R04737, EC 1.1.1.35). Catalysed by 3-hydroxyacyl-CoA dehydrogenase / enoyl-CoA hydratase / 3-hydroxybutyryl-CoA epimerase / enoyl-CoA isomerase: fadB.
(4) 3-Oxopalmitoyl-CoA <=> Tetradecanoyl-CoA + Acetyl-CoA. Reaction R03991.
(5) Tetradecanoyl-CoA <=> trans-Tetradec-2-enoyl-CoA. Tetradecanoyl-CoA + FAD <=> trans-Tetradec-2-enoyl-CoA + FADH2 (R03990, EC 1.3.8.7). Catalysed by acyl-CoA dehydrogenase: RE428_04100.
(6) trans-Tetradec-2-enoyl-CoA <=> (S)-3-Hydroxytetradecanoyl-CoA. (S)-3-Hydroxytetradecanoyl-CoA <=> trans-Tetradec-2-enoyl-CoA + H2O (R04740, EC 4.2.1.17). Catalysed by 3-hydroxyacyl-CoA dehydrogenase / enoyl-CoA hydratase / 3-hydroxybutyryl-CoA epimerase / enoyl-CoA isomerase: fadB.
(7) (S)-3-Hydroxytetradecanoyl-CoA <=> 3-Oxotetradecanoyl-CoA. (S)-3-Hydroxytetradecanoyl-CoA + NAD+ <=> 3-Oxotetradecanoyl-CoA + NADH (R04739, EC 1.1.1.35). Catalysed by 3-hydroxyacyl-CoA dehydrogenase / enoyl-CoA hydratase / 3-hydroxybutyryl-CoA epimerase / enoyl-CoA isomerase: fadB.
(8) 3-Oxotetradecanoyl-CoA <=> Lauroyl-CoA + Acetyl-CoA. Reaction R03858.
(9) Lauroyl-CoA <=> 2-trans-Dodecenoyl-CoA. Lauroyl-CoA + FAD <=> 2-trans-Dodecenoyl-CoA + FADH2 (R03857, EC 1.3.8.7). Catalysed by acyl-CoA dehydrogenase: RE428_04100.
(10) 2-trans-Dodecenoyl-CoA <=> (S)-3-Hydroxydodecanoyl-CoA. (S)-3-Hydroxydodecanoyl-CoA <=> 2-trans-Dodecenoyl-CoA + H2O (R04170, EC 4.2.1.17). Catalysed by 3-hydroxyacyl-CoA dehydrogenase / enoyl-CoA hydratase / 3-hydroxybutyryl-CoA epimerase / enoyl-CoA isomerase: fadB.
(11) (S)-3-Hydroxydodecanoyl-CoA <=> 3-Oxododecanoyl-CoA. (S)-3-Hydroxydodecanoyl-CoA + NAD+ <=> 3-Oxododecanoyl-CoA + NADH + H+ (R04741, EC 1.1.1.35). Catalysed by 3-hydroxyacyl-CoA dehydrogenase / enoyl-CoA hydratase / 3-hydroxybutyryl-CoA epimerase / enoyl-CoA isomerase: fadB.
(12) 3-Oxododecanoyl-CoA <=> Decanoyl-CoA + Acetyl-CoA. Reaction R04742.
(13) Decanoyl-CoA <=> trans-Dec-2-enoyl-CoA. Decanoyl-CoA + FAD <=> trans-Dec-2-enoyl-CoA + FADH2 (R04754, EC 1.3.8.7). Catalysed by acyl-CoA dehydrogenase: RE428_04100.
(14) trans-Dec-2-enoyl-CoA <=> (S)-Hydroxydecanoyl-CoA. (S)-Hydroxydecanoyl-CoA <=> trans-Dec-2-enoyl-CoA + H2O (R04744, EC 4.2.1.17). Catalysed by 3-hydroxyacyl-CoA dehydrogenase / enoyl-CoA hydratase / 3-hydroxybutyryl-CoA epimerase / enoyl-CoA isomerase: fadB.
(15) (S)-Hydroxydecanoyl-CoA <=> 3-Oxodecanoyl-CoA. Reaction R04743.
(16) 3-Oxodecanoyl-CoA <=> Octanoyl-CoA + Acetyl-CoA. Reaction R03778.
(17) Octanoyl-CoA <=> trans-Oct-2-enoyl-CoA. Octanoyl-CoA + FAD <=> trans-Oct-2-enoyl-CoA + FADH2 (R03777, EC 1.3.8.7). Catalysed by acyl-CoA dehydrogenase: RE428_04100.
(18) trans-Oct-2-enoyl-CoA <=> (S)-3-Hydroxyoctanoyl-CoA. (S)-3-Hydroxyoctanoyl-CoA <=> trans-Oct-2-enoyl-CoA + H2O (R04746, EC 4.2.1.17). Catalysed by 3-hydroxyacyl-CoA dehydrogenase / enoyl-CoA hydratase / 3-hydroxybutyryl-CoA epimerase / enoyl-CoA isomerase: fadB.
(19) (S)-3-Hydroxyoctanoyl-CoA <=> 3-Oxooctanoyl-CoA. (S)-3-Hydroxyoctanoyl-CoA + NAD+ <=> 3-Oxooctanoyl-CoA + NADH + H+ (R04745, EC 1.1.1.35). Catalysed by 3-hydroxyacyl-CoA dehydrogenase / enoyl-CoA hydratase / 3-hydroxybutyryl-CoA epimerase / enoyl-CoA isomerase: fadB.
(20) 3-Oxooctanoyl-CoA <=> Hexanoyl-CoA + Acetyl-CoA. Reaction R04747.
(21) Hexanoyl-CoA <=> trans-Hex-2-enoyl-CoA. Hexanoyl-CoA + FAD <=> trans-Hex-2-enoyl-CoA + FADH2 (R04751, EC 1.3.8.7). Catalysed by acyl-CoA dehydrogenase: RE428_04100.
(22) trans-Hex-2-enoyl-CoA <=> (S)-Hydroxyhexanoyl-CoA. (S)-Hydroxyhexanoyl-CoA <=> trans-Hex-2-enoyl-CoA + H2O (R04749, EC 4.2.1.17). Catalysed by 3-hydroxyacyl-CoA dehydrogenase / enoyl-CoA hydratase / 3-hydroxybutyryl-CoA epimerase / enoyl-CoA isomerase: fadB.
(23) (S)-Hydroxyhexanoyl-CoA <=> 3-Oxohexanoyl-CoA. (S)-Hydroxyhexanoyl-CoA + NAD+ <=> 3-Oxohexanoyl-CoA + NADH + H+ (R04748, EC 1.1.1.35). Catalysed by 3-hydroxyacyl-CoA dehydrogenase / enoyl-CoA hydratase / 3-hydroxybutyryl-CoA epimerase / enoyl-CoA isomerase: fadB.
(24) 3-Oxohexanoyl-CoA <=> Butanoyl-CoA + Acetyl-CoA. Reaction R01177.
(25) Butanoyl-CoA <=> Crotonoyl-CoA. Butanoyl-CoA + FAD <=> FADH2 + Crotonoyl-CoA (R01175, EC 1.3.8.7). Catalysed by acyl-CoA dehydrogenase: RE428_04100.
(26) Crotonoyl-CoA <=> (S)-3-Hydroxybutanoyl-CoA. (S)-3-Hydroxybutanoyl-CoA <=> Crotonoyl-CoA + H2O (R03026, EC 4.2.1.17). Catalysed by 3-hydroxyacyl-CoA dehydrogenase / enoyl-CoA hydratase / 3-hydroxybutyryl-CoA epimerase / enoyl-CoA isomerase: fadB.
(27) (S)-3-Hydroxybutanoyl-CoA <=> Acetoacetyl-CoA. (S)-3-Hydroxybutanoyl-CoA + NAD+ <=> Acetoacetyl-CoA + NADH + H+ (R01975, EC 1.1.1.35). Catalysed by 3-hydroxyacyl-CoA dehydrogenase / enoyl-CoA hydratase / 3-hydroxybutyryl-CoA epimerase / enoyl-CoA isomerase: fadB.
(28) Acetoacetyl-CoA <=> Acetyl-CoA. Reaction R00238.

## Valine/isoleucine biosynthesis, pyruvate => valine / 2-oxobutanoate => isoleucine (module M00019, complete in this genome)
(1) Pyruvate <=> (S)-2-Acetolactate. (S)-2-Acetolactate + CO2 <=> 2 Pyruvate (R00226, EC 2.2.1.6). Catalysed by acetolactate synthase I/II/III large subunit: RE428_44310; acetolactate synthase I/III small subunit: ilvN (RE428_37240); acetolactate synthase II small subunit: RE428_14700.
(2) (S)-2-Acetolactate <=> 3-Hydroxy-3-methyl-2-oxobutanoic acid (R05071, EC 1.1.1.86). Catalysed by ketol-acid reductoisomerase: ilvC (RE428_37230).
(3) 3-Hydroxy-3-methyl-2-oxobutanoic acid => (R)-2,3-Dihydroxy-3-methylbutanoate. (R)-2,3-Dihydroxy-3-methylbutanoate + NADP+ <=> 3-Hydroxy-3-methyl-2-oxobutanoic acid + NADPH + H+ (R04440, EC 1.1.1.86). Catalysed by ketol-acid reductoisomerase: ilvC.
Alternative to steps 2-3: (S)-2-Acetolactate => (R)-2,3-Dihydroxy-3-methylbutanoate. (R)-2,3-Dihydroxy-3-methylbutanoate + NADP+ <=> (S)-2-Acetolactate + NADPH + H+ (R04439, EC 1.1.1.86). Catalysed by ketol-acid reductoisomerase: ilvC.
(4) (R)-2,3-Dihydroxy-3-methylbutanoate <=> 3-Methyl-2-oxobutanoic acid. (R)-2,3-Dihydroxy-3-methylbutanoate <=> 3-Methyl-2-oxobutanoic acid + H2O (R04441, EC 4.2.1.9). Catalysed by dihydroxy-acid dehydratase: ilvD_1 (RE428_36620), ilvD_2 (RE428_45520).
(5) 3-Methyl-2-oxobutanoic acid <=> L-Valine. L-Valine + 2-Oxoglutarate <=> 3-Methyl-2-oxobutanoic acid + L-Glutamate (R01214, EC 2.6.1.42). Catalysed by branched-chain amino acid aminotransferase: ilvE_1 (RE428_01210), ilvE_2 (RE428_09120).
(6) New starting compound: 2-Oxobutanoate <=> (S)-2-Aceto-2-hydroxybutanoate. Pyruvate + 2-Oxobutanoate <=> (S)-2-Aceto-2-hydroxybutanoate + CO2 (R08648, EC 2.2.1.6). Catalysed by acetolactate synthase I/II/III large subunit: RE428_44310; acetolactate synthase I/III small subunit: ilvN; acetolactate synthase II small subunit: RE428_14700.
(7) (S)-2-Aceto-2-hydroxybutanoate <=> (R)-3-Hydroxy-3-methyl-2-oxopentanoate (R05069, EC 1.1.1.86). Catalysed by ketol-acid reductoisomerase: ilvC.
(8) (R)-3-Hydroxy-3-methyl-2-oxopentanoate => (R)-2,3-Dihydroxy-3-methylpentanoate. (R)-2,3-Dihydroxy-3-methylpentanoate + NADP+ <=> (R)-3-Hydroxy-3-methyl-2-oxopentanoate + NADPH + H+ (R05068, EC 1.1.1.86). Catalysed by ketol-acid reductoisomerase: ilvC.
(9) (R)-2,3-Dihydroxy-3-methylpentanoate <=> (S)-3-Methyl-2-oxopentanoic acid. (R)-2,3-Dihydroxy-3-methylpentanoate <=> (S)-3-Methyl-2-oxopentanoic acid + H2O (R05070, EC 4.2.1.9). Catalysed by dihydroxy-acid dehydratase: ilvD_1, ilvD_2.
(10) (S)-3-Methyl-2-oxopentanoic acid <=> L-Isoleucine. L-Isoleucine + 2-Oxoglutarate <=> (S)-3-Methyl-2-oxopentanoic acid + L-Glutamate (R02199, EC 2.6.1.42). Catalysed by branched-chain amino acid aminotransferase: ilvE_1, ilvE_2.

## Heme biosynthesis, plants and bacteria, glutamate => heme (module M00121, complete in this genome)
(1) L-Glutamate <=> L-Glutamyl-tRNA(Glu). tRNA(Glu) + L-Glutamate + ATP <=> L-Glutamyl-tRNA(Glu) + Diphosphate + AMP (R05578, EC 6.1.1.17). Catalysed by glutamyl-tRNA synthetase: gltX (RE428_19750).
(2) L-Glutamyl-tRNA(Glu) <=> (S)-4-Amino-5-oxopentanoate. L-Glutamyl-tRNA(Glu) + NADPH + H+ <=> (S)-4-Amino-5-oxopentanoate + tRNA(Glu) + NADP+ (R04109, EC 1.2.1.70). Catalysed by glutamyl-tRNA reductase: hemA (RE428_35710).
(3) (S)-4-Amino-5-oxopentanoate <=> 5-Aminolevulinate. 5-Aminolevulinate <=> (S)-4-Amino-5-oxopentanoate (R02272, EC 5.4.3.8). Catalysed by glutamate-1-semialdehyde 2,1-aminomutase: hemL (RE428_08360).
(4) 5-Aminolevulinate <=> Porphobilinogen. 2 5-Aminolevulinate <=> Porphobilinogen + 2 H2O (R00036, EC 4.2.1.24). Catalysed by porphobilinogen synthase: hemB (RE428_45180).
(5) Porphobilinogen <=> Hydroxymethylbilane. 4 Porphobilinogen + H2O <=> Hydroxymethylbilane + 4 Ammonia (R00084, EC 2.5.1.61). Catalysed by hydroxymethylbilane synthase: hemC (RE428_06330).
(6) Hydroxymethylbilane <=> Uroporphyrinogen III. Hydroxymethylbilane <=> Uroporphyrinogen III + H2O (R03165, EC 4.2.1.75). Catalysed by uroporphyrinogen-III synthase: hemD (RE428_06320).
(7) Uroporphyrinogen III <=> Coproporphyrinogen III. Uroporphyrinogen III <=> Coproporphyrinogen III + 4 CO2 (R03197, EC 4.1.1.37). Catalysed by uroporphyrinogen decarboxylase: hemE (RE428_09710).
(8) Coproporphyrinogen III <=> Protoporphyrinogen IX. Coproporphyrinogen III + Oxygen <=> Protoporphyrinogen IX + 2 CO2 + 2 H2O (R03220, EC 1.3.3.3). Catalysed by coproporphyrinogen III oxidase: hemF (RE428_00180). Alternatively: Coproporphyrinogen III + 2 S-Adenosyl-L-methionine <=> Protoporphyrinogen IX + 2 CO2 + 2 L-Methionine + 2 5'-Deoxyadenosine (R06895, EC 1.3.98.3). Catalysed by oxygen-independent coproporphyrinogen III oxidase: hemN_1 (RE428_37710), hemN_2 (RE428_39230).
(9) Protoporphyrinogen IX <=> Protoporphyrin. Protoporphyrinogen IX + 3 Acceptor <=> Protoporphyrin + 3 Reduced acceptor (R12605, EC 1.3.99.-). Catalysed by protoporphyrinogen IX oxidase: hemJ (RE428_08390).
(10) Protoporphyrin <=> Heme. Protoporphyrin + Fe2+ <=> Heme + 2 H+ (R00310, EC 4.98.1.1). Catalysed by protoporphyrin/coproporphyrin ferrochelatase: hemH (RE428_22710).

## De novo purine biosynthesis, PRPP + glutamine => IMP (module M00048, complete in this genome)
(1) 5-Phospho-alpha-D-ribose 1-diphosphate + L-Glutamine <=> 5-Phosphoribosylamine. 5-Phosphoribosylamine + Diphosphate + L-Glutamate <=> L-Glutamine + 5-Phospho-alpha-D-ribose 1-diphosphate + H2O (R01072, EC 2.4.2.14). Catalysed by amidophosphoribosyltransferase: purF (RE428_26180).
(2) 5-Phosphoribosylamine <=> 5'-Phosphoribosylglycinamide. ATP + 5-Phosphoribosylamine + Glycine <=> ADP + Orthophosphate + 5'-Phosphoribosylglycinamide (R04144, EC 6.3.4.13). Catalysed by phosphoribosylamine---glycine ligase: purD (RE428_43420).
(3) 5'-Phosphoribosylglycinamide <=> 5'-Phosphoribosyl-N-formylglycinamide. 10-Formyltetrahydrofolate + 5'-Phosphoribosylglycinamide <=> Tetrahydrofolate + 5'-Phosphoribosyl-N-formylglycinamide (R04325, EC 2.1.2.2). Catalysed by phosphoribosylglycinamide formyltransferase 1: purN (RE428_28700). Alternatively: Formate + ATP + 5'-Phosphoribosylglycinamide <=> ADP + Orthophosphate + 5'-Phosphoribosyl-N-formylglycinamide (R06974, EC 6.3.1.21). Catalysed by phosphoribosylglycinamide formyltransferase 2: purT (RE428_29230).
(4) 5'-Phosphoribosyl-N-formylglycinamide <=> 2-(Formamido)-N1-(5'-phosphoribosyl)acetamidine. ATP + 5'-Phosphoribosyl-N-formylglycinamide + L-Glutamine + H2O <=> ADP + Orthophosphate + 2-(Formamido)-N1-(5'-phosphoribosyl)acetamidine + L-Glutamate (R04463, EC 6.3.5.3). Catalysed by phosphoribosylformylglycinamidine synthase: purL (RE428_29290).
(5) 2-(Formamido)-N1-(5'-phosphoribosyl)acetamidine <=> Aminoimidazole ribotide. ATP + 2-(Formamido)-N1-(5'-phosphoribosyl)acetamidine <=> ADP + Orthophosphate + Aminoimidazole ribotide (R04208, EC 6.3.3.1). Catalysed by phosphoribosylformylglycinamidine cyclo-ligase: purM (RE428_28690).
(6) Aminoimidazole ribotide <=> 5-Carboxyamino-1-(5-phospho-D-ribosyl)imidazole. Reaction R07404.
(7) 5-Carboxyamino-1-(5-phospho-D-ribosyl)imidazole <=> 1-(5-Phospho-D-ribosyl)-5-amino-4-imidazolecarboxylate (R07405, EC 5.4.99.18). Catalysed by 5-(carboxyamino)imidazole ribonucleotide mutase: purE (RE428_30260).
(8) 1-(5-Phospho-D-ribosyl)-5-amino-4-imidazolecarboxylate <=> 1-(5'-Phosphoribosyl)-5-amino-4-(N-succinocarboxamide)-imidazole. Reaction R04591.
(9) 1-(5'-Phosphoribosyl)-5-amino-4-(N-succinocarboxamide)-imidazole <=> 1-(5'-Phosphoribosyl)-5-amino-4-imidazolecarboxamide. 1-(5'-Phosphoribosyl)-5-amino-4-(N-succinocarboxamide)-imidazole <=> Fumarate + 1-(5'-Phosphoribosyl)-5-amino-4-imidazolecarboxamide (R04559, EC 4.3.2.2). Catalysed by adenylosuccinate lyase: purB (RE428_21200).
(10) 1-(5'-Phosphoribosyl)-5-amino-4-imidazolecarboxamide <=> 1-(5'-Phosphoribosyl)-5-formamido-4-imidazolecarboxamide. 10-Formyltetrahydrofolate + 1-(5'-Phosphoribosyl)-5-amino-4-imidazolecarboxamide <=> Tetrahydrofolate + 1-(5'-Phosphoribosyl)-5-formamido-4-imidazolecarboxamide (R04560, EC 2.1.2.3). Catalysed by phosphoribosylaminoimidazolecarboxamide formyltransferase / IMP cyclohydrolase: purH (RE428_43410).
(11) 1-(5'-Phosphoribosyl)-5-formamido-4-imidazolecarboxamide <=> IMP. IMP + H2O <=> 1-(5'-Phosphoribosyl)-5-formamido-4-imidazolecarboxamide (R01127, EC 3.5.4.10). Catalysed by phosphoribosylaminoimidazolecarboxamide formyltransferase / IMP cyclohydrolase: purH.

## Lysine biosynthesis, succinyl-DAP pathway, aspartate => lysine (module M00016, complete in this genome)
(1) L-Aspartate <=> 4-Phospho-L-aspartate. Reaction R00480.
(2) 4-Phospho-L-aspartate <=> L-Aspartate 4-semialdehyde. L-Aspartate 4-semialdehyde + Orthophosphate + NADP+ <=> 4-Phospho-L-aspartate + NADPH + H+ (R02291, EC 1.2.1.11). Catalysed by aspartate-semialdehyde dehydrogenase: asd_2 (RE428_26280).
(3) L-Aspartate 4-semialdehyde <=> (2S,4S)-4-Hydroxy-2,3,4,5-tetrahydrodipicolinate. L-Aspartate 4-semialdehyde + Pyruvate <=> (2S,4S)-4-Hydroxy-2,3,4,5-tetrahydrodipicolinate + H2O (R10147, EC 4.3.3.7). Catalysed by 4-hydroxy-tetrahydrodipicolinate synthase: dapA (RE428_27530).
(4) (2S,4S)-4-Hydroxy-2,3,4,5-tetrahydrodipicolinate <=> 2,3,4,5-Tetrahydrodipicolinate. 2,3,4,5-Tetrahydrodipicolinate + NAD+ + H2O <=> (2S,4S)-4-Hydroxy-2,3,4,5-tetrahydrodipicolinate + NADH + H+ (R04198, EC 1.17.1.8). Catalysed by 4-hydroxy-tetrahydrodipicolinate reductase: dapB (RE428_40330). Alternatively: 2,3,4,5-Tetrahydrodipicolinate + NADP+ + H2O <=> (2S,4S)-4-Hydroxy-2,3,4,5-tetrahydrodipicolinate + NADPH + H+ (R04199, EC 1.17.1.8). Catalysed by 4-hydroxy-tetrahydrodipicolinate reductase: dapB.
(5) 2,3,4,5-Tetrahydrodipicolinate <=> N-Succinyl-2-L-amino-6-oxoheptanedioate. Succinyl-CoA + 2,3,4,5-Tetrahydrodipicolinate + H2O <=> CoA + N-Succinyl-2-L-amino-6-oxoheptanedioate (R04365, EC 2.3.1.117). Catalysed by 2,3,4,5-tetrahydropyridine-2,6-dicarboxylate N-succinyltransferase: dapD (RE428_18160).
(6) N-Succinyl-2-L-amino-6-oxoheptanedioate <=> N-Succinyl-LL-2,6-diaminoheptanedioate. N-Succinyl-LL-2,6-diaminoheptanedioate + 2-Oxoglutarate <=> N-Succinyl-2-L-amino-6-oxoheptanedioate + L-Glutamate (R04475, EC 2.6.1.17). Catalysed by acetylornithine/N-succinyldiaminopimelate aminotransferase: RE428_35320; N-succinyldiaminopimelate aminotransferase: dapC (RE428_18180).
(7) N-Succinyl-LL-2,6-diaminoheptanedioate <=> LL-2,6-Diaminoheptanedioate. N-Succinyl-LL-2,6-diaminoheptanedioate + H2O <=> Succinate + LL-2,6-Diaminoheptanedioate (R02734, EC 3.5.1.18). Catalysed by succinyl-diaminopimelate desuccinylase: dapE (RE428_18150).
(8) LL-2,6-Diaminoheptanedioate <=> meso-2,6-Diaminoheptanedioate (R02735, EC 5.1.1.7). Catalysed by diaminopimelate epimerase: dapF (RE428_06410).
(9) meso-2,6-Diaminoheptanedioate <=> L-Lysine. meso-2,6-Diaminoheptanedioate <=> L-Lysine + CO2 (R00451, EC 4.1.1.20). Catalysed by diaminopimelate decarboxylase: lysA (RE428_06400).

## Pimeloyl-ACP biosynthesis, BioC-BioH pathway, malonyl-ACP => pimeloyl-ACP (module M00572, complete in this genome)
(1) Malonyl-[acyl-carrier protein] <=> Malonyl-[acp] methyl ester. S-Adenosyl-L-methionine + Malonyl-[acyl-carrier protein] <=> S-Adenosyl-L-homocysteine + Malonyl-[acp] methyl ester (R09543, EC 2.1.1.197). Catalysed by malonyl-CoA O-methyltransferase: bioC (RE428_17100).
(2) Malonyl-[acp] methyl ester <=> 3-Ketoglutaryl-[acp] methyl ester. Malonyl-[acp] methyl ester + Malonyl-[acyl-carrier protein] <=> 3-Ketoglutaryl-[acp] methyl ester + CO2 + Acyl-carrier protein (R10115, EC 2.3.1.179, 2.3.1.41). Catalysed by 3-oxoacyl-[acyl-carrier-protein] synthase I: fabB_1, fabB_2; 3-oxoacyl-[acyl-carrier-protein] synthase II: fabF.
(3) 3-Ketoglutaryl-[acp] methyl ester <=> 3-Hydroxyglutaryl-[acp] methyl ester. 3-Ketoglutaryl-[acp] methyl ester + NADPH + H+ <=> 3-Hydroxyglutaryl-[acp] methyl ester + NADP+ (R10116, EC 1.1.1.100). Catalysed by 3-oxoacyl-[acyl-carrier protein] reductase: RE428_30380.
(4) 3-Hydroxyglutaryl-[acp] methyl ester <=> Enoylglutaryl-[acp] methyl ester. 3-Hydroxyglutaryl-[acp] methyl ester <=> Enoylglutaryl-[acp] methyl ester + H2O (R10117, EC 4.2.1.59). Catalysed by 3-hydroxyacyl-[acyl-carrier-protein] dehydratase: fabZ.
(5) Enoylglutaryl-[acp] methyl ester <=> Glutaryl-[acp] methyl ester. Enoylglutaryl-[acp] methyl ester + NADPH + H+ <=> Glutaryl-[acp] methyl ester + NADP+ (R10118, EC 1.3.1.10). Catalysed by enoyl-[acyl-carrier protein] reductase I: fabI.
(6) Glutaryl-[acp] methyl ester <=> 3-Ketopimeloyl-[acp] methyl ester. Glutaryl-[acp] methyl ester + Malonyl-[acyl-carrier protein] <=> 3-Ketopimeloyl-[acp] methyl ester + CO2 + Acyl-carrier protein (R10119, EC 2.3.1.179, 2.3.1.41). Catalysed by 3-oxoacyl-[acyl-carrier-protein] synthase I: fabB_1, fabB_2; 3-oxoacyl-[acyl-carrier-protein] synthase II: fabF.
(7) 3-Ketopimeloyl-[acp] methyl ester <=> 3-Hydroxypimeloyl-[acp] methyl ester. 3-Ketopimeloyl-[acp] methyl ester + NADPH + H+ <=> 3-Hydroxypimeloyl-[acp] methyl ester + NADP+ (R10120, EC 1.1.1.100). Catalysed by 3-oxoacyl-[acyl-carrier protein] reductase: RE428_30380.
(8) 3-Hydroxypimeloyl-[acp] methyl ester <=> Enoylpimeloyl-[acp] methyl ester. 3-Hydroxypimeloyl-[acp] methyl ester <=> Enoylpimeloyl-[acp] methyl ester + H2O (R10121, EC 4.2.1.59). Catalysed by 3-hydroxyacyl-[acyl-carrier-protein] dehydratase: fabZ.
(9) Enoylpimeloyl-[acp] methyl ester <=> Pimeloyl-[acyl-carrier protein] methyl ester. Enoylpimeloyl-[acp] methyl ester + NADPH + H+ <=> Pimeloyl-[acyl-carrier protein] methyl ester + NADP+ (R10122, EC 1.3.1.10). Catalysed by enoyl-[acyl-carrier protein] reductase I: fabI.
(10) Pimeloyl-[acyl-carrier protein] methyl ester <=> Pimeloyl-[acyl-carrier protein]. Reaction R09725.

## Histidine biosynthesis, PRPP => histidine (module M00026, complete in this genome)
(1) 5-Phospho-alpha-D-ribose 1-diphosphate <=> 1-(5-Phospho-D-ribosyl)-ATP. 1-(5-Phospho-D-ribosyl)-ATP + Diphosphate <=> ATP + 5-Phospho-alpha-D-ribose 1-diphosphate (R01071, EC 2.4.2.17). Catalysed by ATP phosphoribosyltransferase: hisG (RE428_17640).
(2) 1-(5-Phospho-D-ribosyl)-ATP <=> Phosphoribosyl-AMP. Reaction R04035.
(3) Phosphoribosyl-AMP <=> 5-(5-Phospho-D-ribosylaminoformimino)-1-(5-phosphoribosyl)-imidazole-4-carboxamide. Phosphoribosyl-AMP + H2O <=> 5-(5-Phospho-D-ribosylaminoformimino)-1-(5-phosphoribosyl)-imidazole-4-carboxamide (R04037, EC 3.5.4.19). Catalysed by phosphoribosyl-AMP cyclohydrolase: hisI (RE428_43060).
(4) 5-(5-Phospho-D-ribosylaminoformimino)-1-(5-phosphoribosyl)-imidazole-4-carboxamide <=> N-(5'-Phospho-D-1'-ribulosylformimino)-5-amino-1-(5''-phospho-D-ribosyl)-4-imidazolecarboxamide (R04640, EC 5.3.1.16). Catalysed by phosphoribosylformimino-5-aminoimidazole carboxamide ribotide isomerase: hisA (RE428_39570).
(5) N-(5'-Phospho-D-1'-ribulosylformimino)-5-amino-1-(5''-phospho-D-ribosyl)-4-imidazolecarboxamide <=> D-erythro-1-(Imidazol-4-yl)glycerol 3-phosphate. N-(5'-Phospho-D-1'-ribulosylformimino)-5-amino-1-(5''-phospho-D-ribosyl)-4-imidazolecarboxamide + L-Glutamine <=> D-erythro-1-(Imidazol-4-yl)glycerol 3-phosphate + 1-(5'-Phosphoribosyl)-5-amino-4-imidazolecarboxamide + L-Glutamate (R04558, EC 4.3.2.10). Catalysed by imidazole glycerol-phosphate synthase subunit HisF: hisF (RE428_39560); imidazole glycerol-phosphate synthase subunit HisH: hisH (RE428_39580).
(6) D-erythro-1-(Imidazol-4-yl)glycerol 3-phosphate <=> 3-(Imidazol-4-yl)-2-oxopropyl phosphate. D-erythro-1-(Imidazol-4-yl)glycerol 3-phosphate <=> 3-(Imidazol-4-yl)-2-oxopropyl phosphate + H2O (R03457, EC 4.2.1.19). Catalysed by imidazoleglycerol-phosphate dehydratase: hisB (RE428_39590).
(7) 3-(Imidazol-4-yl)-2-oxopropyl phosphate <=> L-Histidinol phosphate. L-Histidinol phosphate + 2-Oxoglutarate <=> 3-(Imidazol-4-yl)-2-oxopropyl phosphate + L-Glutamate (R03243, EC 2.6.1.9). Catalysed by histidinol-phosphate aminotransferase: hisC_1 (RE428_17660), hisC_2 (RE428_28250).
(8) L-Histidinol phosphate <=> L-Histidinol. Reaction R03013.
(9) L-Histidinol <=> L-Histidinal. L-Histidinol + NAD+ <=> L-Histidinal + NADH + H+ (R03012, EC 1.1.1.23). Catalysed by histidinol dehydrogenase: hisD (RE428_17650).
(10) L-Histidinal <=> L-Histidine. L-Histidinal + H2O + NAD+ <=> L-Histidine + NADH + H+ (R01163, EC 1.1.1.23). Catalysed by histidinol dehydrogenase: hisD.

## Glycolysis (Embden-Meyerhof pathway), glucose => pyruvate (module M00001, complete in this genome)
(1) alpha-D-Glucose <=> alpha-D-Glucose 6-phosphate. Reaction R01786 or R02189 or R09085.
(2) alpha-D-Glucose 6-phosphate <=> D-Fructose 6-phosphate (R13199, EC 5.3.1.9). Catalysed by glucose-6-phosphate isomerase: pgi (RE428_08130).
(3) D-Fructose 6-phosphate <=> D-Fructose 1,6-bisphosphate. ATP + D-Fructose 6-phosphate <=> ADP + D-Fructose 1,6-bisphosphate (R00756, EC 2.7.1.11). Catalysed by ATP-dependent phosphofructokinase / diphosphate-dependent phosphofructokinase: RE428_36390.
(4) D-Fructose 1,6-bisphosphate <=> Glycerone phosphate + D-Glyceraldehyde 3-phosphate (R01068, EC 4.1.2.13). Catalysed by fructose-bisphosphate aldolase, class II: fba (RE428_37490).
(5) Glycerone phosphate <=> D-Glyceraldehyde 3-phosphate. D-Glyceraldehyde 3-phosphate <=> Glycerone phosphate (R01015, EC 5.3.1.1). Catalysed by triosephosphate isomerase (TIM): tpiA (RE428_40240).
(6) D-Glyceraldehyde 3-phosphate <=> 3-Phospho-D-glyceroyl phosphate. D-Glyceraldehyde 3-phosphate + Orthophosphate + NAD+ <=> 3-Phospho-D-glyceroyl phosphate + NADH + H+ (R01061, EC 1.2.1.12). Catalysed by glyceraldehyde 3-phosphate dehydrogenase (phosphorylating): RE428_19580.
(7) 3-Phospho-D-glyceroyl phosphate <=> 3-Phospho-D-glycerate. Reaction R01512.
(8) 3-Phospho-D-glycerate <=> 2-Phospho-D-glycerate. 2-Phospho-D-glycerate <=> 3-Phospho-D-glycerate (R01518, EC 5.4.2.12). Catalysed by 2,3-bisphosphoglycerate-independent phosphoglycerate mutase: gpmM (RE428_39520).
(9) 2-Phospho-D-glycerate <=> Phosphoenolpyruvate. 2-Phospho-D-glycerate <=> Phosphoenolpyruvate + H2O (R00658, EC 4.2.1.11). Catalysed by enolase 1/2/3: eno (RE428_28960).
(10) Phosphoenolpyruvate <=> Pyruvate. ATP + Pyruvate <=> ADP + Phosphoenolpyruvate (R00200, EC 2.7.1.40). Catalysed by pyruvate kinase: pyk (RE428_20510).
